A KEGG organism pathway
Organism: Chlamydia muridarum Nigg3 clone G0.1.1 (Prokaryotes > Bacteria > Chlamydiota > Chlamydia)
The steps and any description are KEGG's general ones. This genome's genes are matched to them by orthology.
Only part of this genome's gene assignments is listed here.

Reaction sequence 1
1. Phosphoenolpyruvate + D-Erythrose 4-phosphate => 2-Dehydro-3-deoxy-D-arabino-heptonate 7-phosphate. Phosphoenolpyruvate + D-Erythrose 4-phosphate + H2O <=> 2-Dehydro-3-deoxy-D-arabino-heptonate 7-phosphate + Orthophosphate (R01826, EC 2.5.1.54). Catalysed by 3-deoxy-7-phosphoheptulonate synthase: NC80_03325.
2. 2-Dehydro-3-deoxy-D-arabino-heptonate 7-phosphate => 3-Dehydroquinate. 2-Dehydro-3-deoxy-D-arabino-heptonate 7-phosphate <=> 3-Dehydroquinate + Orthophosphate (R03083, EC 4.2.3.4). Catalysed by 3-dehydroquinate synthase: NC80_03265.
3. 3-Dehydroquinate <=> 3-Dehydroshikimate. 3-Dehydroquinate <=> 3-Dehydroshikimate + H2O (R03084, EC 4.2.1.10). Catalysed by 3-dehydroquinate dehydratase / shikimate dehydrogenase: NC80_03270.
4. 3-Dehydroshikimate <=> Shikimate. Shikimate + NADP+ <=> 3-Dehydroshikimate + NADPH + H+ (R02413, EC 1.1.1.25). Catalysed by 3-dehydroquinate dehydratase / shikimate dehydrogenase: NC80_03270.
5. Shikimate => Shikimate 3-phosphate. ATP + Shikimate <=> ADP + Shikimate 3-phosphate (R02412, EC 2.7.1.71). Catalysed by shikimate kinase: NC80_03255.
6. Shikimate 3-phosphate <=> 5-O-(1-Carboxyvinyl)-3-phosphoshikimate. Phosphoenolpyruvate + Shikimate 3-phosphate <=> Orthophosphate + 5-O-(1-Carboxyvinyl)-3-phosphoshikimate (R03460, EC 2.5.1.19). Catalysed by 3-phosphoshikimate 1-carboxyvinyltransferase: NC80_03250.
7. 5-O-(1-Carboxyvinyl)-3-phosphoshikimate => Chorismate. 5-O-(1-Carboxyvinyl)-3-phosphoshikimate <=> Chorismate + Orthophosphate (R01714, EC 4.2.3.5). Catalysed by chorismate synthase: NC80_03260.

Further reactions
  Phenylpyruvate <=> L-Phenylalanine. L-Phenylalanine + 2-Oxoglutarate <=> Phenylpyruvate + L-Glutamate (R00694, EC 2.6.1.1). Catalysed by aspartate aminotransferase: NC80_00030.
  3-(4-Hydroxyphenyl)pyruvate <=> L-Tyrosine. L-Tyrosine + 2-Oxoglutarate <=> 3-(4-Hydroxyphenyl)pyruvate + L-Glutamate (R00734, EC 2.6.1.1). Catalysed by aspartate aminotransferase: NC80_00030.

Name of this pathway: Phenylalanine, tyrosine and tryptophan biosynthesis - Chlamydia muridarum Nigg3 clone G0.1.1
KEGG pathway cmm00400
Class: Metabolism > Amino acid metabolism

Modules complete in this genome
  Shikimate pathway, phosphoenolpyruvate + erythrose-4P => chorismate (M00022)
